# De Novo Triacylglycerol Biosynthesis TG(21:0/18:0/15:0) (SMP0026437, PW027312)

Organism: Homo sapiens
Category: Metabolite Pathway / Metabolic

## Summary
A triglyceride (TG, triacylglycerol, TAG, or triacylglyceride) is an ester derived from glycerol and three fatty acids. Triglycerides are the main constituents of body fat in humans and other animals, as well as vegetable fat. They are also present in the blood to enable the bidirectional transference of adipose fat and blood glucose from the liver, and are a major component of human skin oils. (Wikipedia) De novo biosynthesis of triglycerides is also known as the phosphatidic acid pathway, and it is mainly associated with the liver and adipose tissue. All membrane-localized enzymes are coloured dark green in the image. First, dihydroxyacetone phosphate (or glycerone phosphate) from glycolysis is used by the cytosolic enzyme glycerol-3-phosphate dehydrogenase [NAD(+)] to synthesize sn-glycerol 3-phosphate. Second, the mitochondrial outer membrane enzyme glycerol-3-phosphate acyltransferase esterifies an acyl-group to the sn-1 position of sn-glycerol 3-phosphate to form 1-acyl-sn-glycerol 3-phosphate (lysophosphatidic acid or LPA). The next three steps are localized to the endoplasmic reticulum membrane. The enzyme 1-acyl-sn-glycerol-3-phosphate acyltransferase converts LPA into phosphatidic acid (1,2-diacyl-sn-glycerol 3-phosphate) by esterifying an acyl-group to the sn-2 position of the glycerol backbone. Next, magnesium-dependent phosphatidate phosphatase catalyzes the conversion of phosphatidic acid into diacylglycerol. Last, the enzyme diacylglycerol O-acyltransferase synthesizes triacylglycerol from diacylglycerol and a fatty acyl-CoA.

## Steps
1. NADH + Dihydroxyacetone phosphate + Hydrogen Ion => NAD + Glycerol 3-phosphate; enzyme: Glycerol-3-phosphate dehydrogenase [NAD(+)], cytoplasmic (GPD1)
2. Heneicosanoyl-CoA + Glycerol 3-phosphate => Coenzyme A + LPA(21:0/0:0); enzyme: Glycerol-3-phosphate acyltransferase 1, mitochondrial (GPAM)
3. Stearoyl-CoA + LPA(21:0/0:0) => Coenzyme A + PA(21:0/18:0); enzyme: 1-acyl-sn-glycerol-3-phosphate acyltransferase alpha (AGPAT1)
4. Water + PA(21:0/18:0) => DG(21:0/18:0/0:0) + Phosphate; enzyme: Phosphatidate phosphatase LPIN1 (LPIN1)
5. DG(21:0/18:0/0:0) + Pentadecanoyl-CoA => Coenzyme A + TG(21:0/18:0/15:0); enzyme: Diacylglycerol O-acyltransferase 1 (DGAT1)

## Linked pathways
Glycolysis via Dihydroxyacetone phosphate

## Proteins
Glycerol-3-phosphate acyltransferase 1, mitochondrial (GPAM, Q9HCL2); Glycerol-3-phosphate dehydrogenase [NAD(+)], cytoplasmic (GPD1, P21695); 1-acyl-sn-glycerol-3-phosphate acyltransferase alpha (AGPAT1, Q99943); Diacylglycerol O-acyltransferase 1 (DGAT1, O75907); Phosphatidate phosphatase LPIN1 (LPIN1, Q14693)

## Metabolites
Coenzyme A; DG(21:0/18:0/0:0); Dihydroxyacetone phosphate; Glycerol 3-phosphate; Heneicosanoyl-CoA; Hydrogen Ion; LPA(21:0/0:0); NAD; NADH; PA(21:0/18:0); Pentadecanoyl-CoA; Phosphate; Stearoyl-CoA; TG(21:0/18:0/15:0); Water

## References
PMID 18238778, PMID 21873652, PMID 16214399, PMID 8944226, PMID 24549054, PMID 7772607, PMID 14702039, PMID 17974005